Ubiquinone and other terpenoid-quinone biosynthesis in Rhodotorula toruloides NP11
Subsystem of Rhodosporidium toruloides-GEM_v1.3.0 (ranaabarghout/kinGEMs), a genome-scale metabolic model of Rhodotorula toruloides NP11. It holds 10 reactions and 11 genes.
The model file names no subsystems; reactions are grouped by the subsystem or pathway that their identifiers have in BiGG, VMH, KEGG or MetaCyc, so a group may be only a fragment of its pathway.

reaction | equation | compartment | EC | gene rule | PMID
2-hexaprenyl-6-methoxyphenol monooxygenase | 2-hexaprenyl-6-methoxyphenol + oxygen → 2-hexaprenyl-6-methoxy-1,4-benzoquinone + H2O | mitochondrion | 1.14.13.-, 2.1.1.114, 2.1.1.201, 2.1.1.64, 2.7.-.- | RHTO_06687 and RHTO_03730 and RHTO_05146 and RHTO_00339 and RHTO_06918 and RHTO_00813 and RHTO_01107 | -
2-hexaprenyl-6-methoxy-1,4-benzoquinone methyltransferase | 2-hexaprenyl-6-methoxy-1,4-benzoquinone + S-adenosyl-L-methionine → 2-hexaprenyl-6-methoxy-3-methyl-1,4-benzoquinone + H+ + S-adenosyl-L-homocysteine | mitochondrion | 1.14.13.-, 2.1.1.114, 2.1.1.201, 2.1.1.64, 2.7.-.- | RHTO_06687 and RHTO_03730 and RHTO_05146 and RHTO_00339 and RHTO_06918 and RHTO_00813 and RHTO_01107 | -
quinone oxidoreductase | 2-hexaprenyl-6-methoxy-3-methyl-1,4-benzoquinone + H+ + NADH + oxygen → 2-hexaprenyl-5-hydroxy-6-methoxy-3-methyl-1,4-benzoquinone + H2O + NAD | mitochondrion | 1.14.13.-, 2.1.1.114, 2.1.1.201, 2.1.1.64, 2.7.-.- | RHTO_06687 and RHTO_03730 and RHTO_05146 and RHTO_00339 and RHTO_06918 and RHTO_00813 and RHTO_01107 | -
hexaprenyldihydroxybenzoate methyltransferase | 2-hexaprenyl-5-hydroxy-6-methoxy-3-methyl-1,4-benzoquinone + H+ + S-adenosyl-L-methionine → S-adenosyl-L-homocysteine + ubiquinol-6 | mitochondrion | 1.14.13.-, 2.1.1.114, 2.1.1.201, 2.1.1.64, 2.7.-.- | RHTO_06687 and RHTO_03730 and RHTO_05146 and RHTO_00339 and RHTO_06918 and RHTO_00813 and RHTO_01107 | -
hydroxybenzoate octaprenyltransferase | 4-hydroxybenzoate + hexaprenyl diphosphate → 3-hexaprenyl-4-hydroxybenzoic acid + diphosphate | mitochondrion | 2.5.1.39 | RHTO_02858 | -
S-adenosyl-L-methionine:3-hexaprenyl-4,5-dihydroxylate O-methyltransferase | 3-hexaprenyl-4,5-dihydroxybenzoic acid + S-adenosyl-L-methionine → 3-hexaprenyl-4-hydroxy-5-methoxybenzoic acid + H+ + S-adenosyl-L-homocysteine | mitochondrion | 1.14.13.-, 2.1.1.114, 2.1.1.201, 2.1.1.64, 2.7.-.- | RHTO_06687 and RHTO_03730 and RHTO_05146 and RHTO_00339 and RHTO_06918 and RHTO_00813 and RHTO_01107 | -
2-aminoadipate transaminase | 2-oxoadipic acid + L-glutamate → 2-oxoglutarate + L-2-aminoadipate | cytoplasm | 2.6.1.39, 2.6.1.57, 2.6.1.7 | RHTO_07353 | -
phenylalanine transaminase | 2-oxoglutarate + L-phenylalanine → keto-phenylpyruvate + L-glutamate | cytoplasm | 2.6.1.39, 2.6.1.57 | RHTO_00143 or RHTO_07034 | -
tyrosine transaminase | 3-(4-hydroxyphenyl)pyruvate + L-glutamate → 2-oxoglutarate + L-tyrosine | cytoplasm | 2.6.1.39, 2.6.1.57 | RHTO_00143 or RHTO_07034 | -
tryptophan transaminase | 2-oxoglutarate + L-tryptophan → indole-3-pyruvate + L-glutamate | cytoplasm | 2.6.1.39, 2.6.1.57 | RHTO_00143 or RHTO_07034 | -

Genes: RHTO_07353, RHTO_06687, RHTO_03730, RHTO_05146, RHTO_00339, RHTO_06918, RHTO_00813, RHTO_01107, RHTO_02858, RHTO_00143, RHTO_07034